Teichoic acid biosynthesis - Sulfobacillus acidophilus DSM 10332
KEGG pathway sap00552
Organism: Sulfobacillus acidophilus DSM 10332 (Prokaryotes > Bacteria > Clostridia > Sulfobacillus)
The steps and any description are KEGG's general ones. This genome's genes are matched to them by orthology.
Class: Metabolism > Glycan biosynthesis and metabolism

Reactions
  di-trans,poly-cis-Undecaprenyl diphosphate => di-trans,poly-cis-Undecaprenyl phosphate. di-trans,poly-cis-Undecaprenyl diphosphate + H2O <=> di-trans,poly-cis-Undecaprenyl phosphate + Orthophosphate (R05627, EC 3.6.1.27). Catalysed by undecaprenyl-diphosphatase: Sulac_1878, Sulac_2718; undecaprenyl-diphosphatase: Sulac_3026.
  UDP-D-glucose + 1,2-Diacyl-sn-glycerol => beta-Glc-DAG. UDP-D-glucose + 1,2-Diacyl-sn-glycerol <=> UDP + beta-Glc-DAG (R12898, EC 2.4.1.315). Catalysed by processive 1,2-diacylglycerol beta-glucosyltransferase: Sulac_1312, Sulac_1626.
  UDP-D-glucose + beta-Glc-DAG => Glc2-DAG. UDP-D-glucose + beta-Glc-DAG <=> UDP + Glc2-DAG (R12899, EC 2.4.1.315). Catalysed by processive 1,2-diacylglycerol beta-glucosyltransferase: Sulac_1312, Sulac_1626.

Other genes on the map
  Sulac_1355: cell envelope-related transcriptional attenuator [K01005; EC 2.7.8.-]
  Sulac_2391: cell envelope-related transcriptional attenuator [K01005; EC 2.7.8.-]
